# Cardiolipin Biosynthesis CL(i-12:0/i-17:0/i-24:0/18:2(9Z,11Z)) (SMP0052983, PW053891)

Organism: Homo sapiens
Category: Disease

## Steps
1. NADH + Dihydroxyacetone phosphate + Hydrogen Ion => NAD + Glycerol 3-phosphate; catalyst: Glycerol-3-phosphate dehydrogenase [NAD(+)], cytoplasmic (GPD1)
2. Isododecanoyl-CoA + Glycerol 3-phosphate => Coenzyme A + LPA(i-12:0/0:0); catalyst: Glycerol-3-phosphate acyltransferase 1, mitochondrial (GPAM)
3. LPA(i-12:0/0:0) + Isoheptadecanoyl-CoA => Coenzyme A + PA(i-12:0/i-17:0); catalyst: 1-acyl-sn-glycerol-3-phosphate acyltransferase epsilon (AGPAT5)
4. Cytidine triphosphate + PA(i-12:0/i-17:0) => CDP-DG(i-12:0/i-17:0) + Pyrophosphate; catalyst: Phosphatidate cytidylyltransferase 2 (CDS2); EC 2.7.7.41
5. CDP-DG(i-12:0/i-17:0) + Glycerol 3-phosphate => Cytidine monophosphate + PGP(i-12:0/i-17:0); catalyst: CDP-diacylglycerol--glycerol-3-phosphate 3-phosphatidyltransferase, mitochondrial (PGS1); EC 2.7.8.5
6. PGP(i-12:0/i-17:0) + Water => PG(i-12:0/i-17:0) + Phosphate; catalyst: Phosphatidylglycerophosphatase and protein-tyrosine phosphatase 1 (PTPMT1)
7. CDP-DG(i-24:0/18:2(9Z,11Z)) + PG(i-12:0/i-17:0) => Cytidine monophosphate + CL(i-12:0/i-17:0/i-24:0/18:2(9Z,11Z)); catalyst: Cardiolipin synthase (CRLS1)

## Linked pathways
Glycolysis via Dihydroxyacetone phosphate

## Proteins
Phosphatidate cytidylyltransferase 2 (CDS2, O95674); Cardiolipin synthase (CRLS1, Q9UJA2); CDP-diacylglycerol--glycerol-3-phosphate 3-phosphatidyltransferase, mitochondrial (PGS1, Q32NB8); Glycerol-3-phosphate acyltransferase 1, mitochondrial (GPAM, Q9HCL2); Glycerol-3-phosphate dehydrogenase [NAD(+)], cytoplasmic (GPD1, P21695); Phosphatidylglycerophosphatase and protein-tyrosine phosphatase 1 (PTPMT1, Q8WUK0); 1-acyl-sn-glycerol-3-phosphate acyltransferase epsilon (AGPAT5, Q9NUQ2)

## Metabolites
CDP-DG(i-12:0/i-17:0); CDP-DG(i-24:0/18:2(9Z,11Z)); CL(i-12:0/i-17:0/i-24:0/18:2(9Z,11Z)); Coenzyme A; Cytidine monophosphate; Cytidine triphosphate; Dihydroxyacetone phosphate; Glycerol 3-phosphate; Hydrogen Ion; Isododecanoyl-CoA; Isoheptadecanoyl-CoA; LPA(i-12:0/0:0); NAD; NADH; PA(i-12:0/i-17:0); PG(i-12:0/i-17:0); PGP(i-12:0/i-17:0); Phosphate; Pyrophosphate; Water

## Summary
Cardiolipin (CL) is an important component of the inner mitochondrial membrane where it constitutes about 20% of the total lipid composition. It is essential for the optimal function of numerous enzymes that are involved in mitochondrial energy metabolism. (Wikipedia) Cardiolipin biosynthesis occurs mainly in the mitochondria, but there also exists an alternative synthesis route for CDP-diacylglycerol that takes place in the endoplasmic reticulum. This second route may supplement this pathway. All membrane-localized enzymes are coloured dark green in the image. First, dihydroxyacetone phosphate (or glycerone phosphate) from glycolysis is used by the cytosolic enzyme glycerol-3-phosphate dehydrogenase [NAD(+)] to synthesize sn-glycerol 3-phosphate. Second, the mitochondrial outer membrane enzyme glycerol-3-phosphate acyltransferase esterifies an acyl-group to the sn-1 position of sn-glycerol 3-phosphate to form 1-acyl-sn-glycerol 3-phosphate (lysophosphatidic acid or LPA). Third, the enzyme 1-acyl-sn-glycerol-3-phosphate acyltransferase converts LPA into phosphatidic acid (PA or 1,2-diacyl-sn-glycerol 3-phosphate) by esterifying an acyl-group to the sn-2 position of the glycerol backbone. PA is then transferred to the inner mitochondrial membrane to continue cardiolipin synthesis. Fourth, magnesium-dependent phosphatidate cytidylyltransferase catalyzes the conversion of PA into CDP-diacylglycerol. Fifth, CDP-diacylglycerol--glycerol-3-phosphate 3-phosphatidyltransferase synthesizes phosphatidylglycerophosphate (PGP). Sixth, phosphatidylglycerophosphatase and protein-tyrosine phosphatase dephosphorylates PGP to form phosphatidylglycerol (PG). Last, cardiolipin synthase catalyzes the synthesis of cardiolipin by transferring a phosphatidyl group from a second CDP-diacylglycerol to PG. It requires a divalent metal cation cofactor. Newly synthesized cardiolipins undergo remodeling, a process carried out by the enzyme tafazzin. A mutated tafazzin gene disrupts this post-synthetic remodeling and causes Barth syndrome (BTHS), an X-linked human disease (PMID: 16973164). BTHS patients seem to lack acyl specificity and consequently, many potential cardiolipin species can exist (PMID: 16226238).

## References
PMID 16678169, PMID 21173190, PMID 22409430, PMID 18238778, PMID 16460752, PMID 24549054, PMID 7772607, PMID 14702039, PMID 17974005